One subsystem of Model Exported from COBRA Toolbox (hongzhonglu/yeast_GEM_multi_omics_analysis), a genome-scale metabolic model of Saccharomyces cerevisiae S288C: 314 reactions and 19 genes (part 3 of 3).

reaction | equation | compartment | EC | gene rule | PMID
MLCL (1-18:0, 2-16:1, 4-18:1):PC (1-16:1, 2-16:1) acyltransferase, mitochondrial membrane | monolysocardiolipin (1-18:0, 2-16:1, 4-18:1) + phosphatidylcholine (1-16:1, 2-16:1) <-> cardiolipin (1-18:0, 2-16:1, 3-16:1, 4-18:1) + 1-acylglycerophosphocholine (16:1) | cytoplasm | - | TAZ1 | -
MLCL (1-18:0, 2-16:1, 4-18:1):PC (1-18:1, 2-16:1) acyltransferase, mitochondrial membrane | monolysocardiolipin (1-18:0, 2-16:1, 4-18:1) + phosphatidylcholine (1-18:1, 2-16:1) <-> cardiolipin (1-18:0, 2-16:1, 3-16:1, 4-18:1) + 1-acylglycerophosphocholine (18:1) | cytoplasm | - | TAZ1 | -
MLCL (1-18:0, 2-16:1, 4-18:1):PC (1-18:1, 2-18:1) acyltransferase, mitochondrial membrane | monolysocardiolipin (1-18:0, 2-16:1, 4-18:1) + phosphatidylcholine (1-18:1, 2-18:1) <-> 1-acylglycerophosphocholine (18:1) + cardiolipin (1-18:0, 2-16:1, 3-18:1, 4-18:1) | cytoplasm | - | TAZ1 | -
MLCL (1-18:1, 2-16:1, 4-18:1):PC (1-18:1, 2-18:1) acyltransferase, mitochondrial membrane | monolysocardiolipin (1-18:1, 2-16:1, 4-18:1) + phosphatidylcholine (1-18:1, 2-18:1) <-> 1-acylglycerophosphocholine (18:1) + cardiolipin (1-18:1, 2-16:1, 3-18:1, 4-18:1) | cytoplasm | - | TAZ1 | -
MLCL (1-16:0, 2-18:1, 4-16:1):PC (1-18:1, 2-16:1) acyltransferase, mitochondrial membrane | monolysocardiolipin (1-16:0, 2-18:1, 4-16:1) + phosphatidylcholine (1-18:1, 2-16:1) <-> cardiolipin (1-16:0, 2-18:1, 3-16:1, 4-16:1) + 1-acylglycerophosphocholine (18:1) | cytoplasm | - | TAZ1 | -
MLCL (1-16:0, 2-18:1, 4-16:1):PC (1-16:0, 2-16:1) acyltransferase, mitochondrial membrane | monolysocardiolipin (1-16:0, 2-18:1, 4-16:1) + phosphatidylcholine (1-16:0, 2-16:1) <-> cardiolipin (1-16:0, 2-18:1, 3-16:1, 4-16:1) + 1-acylglycerophosphocholine (16:0) | cytoplasm | - | TAZ1 | -
MLCL (1-16:0, 2-18:1, 4-16:1):PC (1-16:1, 2-16:1) acyltransferase, mitochondrial membrane | monolysocardiolipin (1-16:0, 2-18:1, 4-16:1) + phosphatidylcholine (1-16:1, 2-16:1) <-> cardiolipin (1-16:0, 2-18:1, 3-16:1, 4-16:1) + 1-acylglycerophosphocholine (16:1) | cytoplasm | - | TAZ1 | -
MLCL (1-16:0, 2-18:1, 4-16:1):PC (1-18:0, 2-16:1) acyltransferase, mitochondrial membrane | monolysocardiolipin (1-16:0, 2-18:1, 4-16:1) + phosphatidylcholine (1-18:0, 2-16:1) <-> cardiolipin (1-16:0, 2-18:1, 3-16:1, 4-16:1) + 1-acylglycerophosphocholine (18:0) | cytoplasm | - | TAZ1 | -
MLCL (1-18:0, 2-16:1, 4-18:1):PC (1-18:0, 2-18:1) acyltransferase, mitochondrial membrane | monolysocardiolipin (1-18:0, 2-16:1, 4-18:1) + phosphatidylcholine (1-18:0, 2-18:1) <-> 1-acylglycerophosphocholine (18:0) + cardiolipin (1-18:0, 2-16:1, 3-18:1, 4-18:1) | cytoplasm | - | TAZ1 | -
MLCL (1-18:1, 2-16:1, 4-18:1):PC (1-18:0, 2-18:1) acyltransferase, mitochondrial membrane | monolysocardiolipin (1-18:1, 2-16:1, 4-18:1) + phosphatidylcholine (1-18:0, 2-18:1) <-> 1-acylglycerophosphocholine (18:0) + cardiolipin (1-18:1, 2-16:1, 3-18:1, 4-18:1) | cytoplasm | - | TAZ1 | -
MLCL (1-16:0, 2-18:1, 4-16:1):PC (1-18:0, 2-18:1) acyltransferase, mitochondrial membrane | monolysocardiolipin (1-16:0, 2-18:1, 4-16:1) + phosphatidylcholine (1-18:0, 2-18:1) <-> cardiolipin (1-16:0, 2-18:1, 3-18:1, 4-16:1) + 1-acylglycerophosphocholine (18:0) | cytoplasm | - | TAZ1 | -
MLCL (1-16:0, 2-18:1, 4-16:1):PC (1-16:0, 2-18:1) acyltransferase, mitochondrial membrane | monolysocardiolipin (1-16:0, 2-18:1, 4-16:1) + phosphatidylcholine (1-16:0, 2-18:1) <-> cardiolipin (1-16:0, 2-18:1, 3-18:1, 4-16:1) + 1-acylglycerophosphocholine (16:0) | cytoplasm | - | TAZ1 | -
MLCL (1-16:0, 2-18:1, 4-16:1):PC (1-16:1, 2-18:1) acyltransferase, mitochondrial membrane | monolysocardiolipin (1-16:0, 2-18:1, 4-16:1) + phosphatidylcholine (1-16:1, 2-18:1) <-> cardiolipin (1-16:0, 2-18:1, 3-18:1, 4-16:1) + 1-acylglycerophosphocholine (16:1) | cytoplasm | - | TAZ1 | -
MLCL (1-16:0, 2-18:1, 4-16:1):PC (1-18:1, 2-18:1) acyltransferase, mitochondrial membrane | monolysocardiolipin (1-16:0, 2-18:1, 4-16:1) + phosphatidylcholine (1-18:1, 2-18:1) <-> cardiolipin (1-16:0, 2-18:1, 3-18:1, 4-16:1) + 1-acylglycerophosphocholine (18:1) | cytoplasm | - | TAZ1 | -
MLCL (1-16:0, 2-18:1, 4-18:1):PC (1-18:1, 2-16:1) acyltransferase, mitochondrial membrane | monolysocardiolipin (1-16:0, 2-18:1, 4-18:1) + phosphatidylcholine (1-18:1, 2-16:1) <-> cardiolipin (1-16:0, 2-18:1, 3-16:1, 4-18:1) + 1-acylglycerophosphocholine (18:1) | cytoplasm | - | TAZ1 | -
MLCL (1-16:0, 2-18:1, 4-18:1):PC (1-16:0, 2-16:1) acyltransferase, mitochondrial membrane | monolysocardiolipin (1-16:0, 2-18:1, 4-18:1) + phosphatidylcholine (1-16:0, 2-16:1) <-> cardiolipin (1-16:0, 2-18:1, 3-16:1, 4-18:1) + 1-acylglycerophosphocholine (16:0) | cytoplasm | - | TAZ1 | -
MLCL (1-16:0, 2-18:1, 4-18:1):PC (1-16:1, 2-16:1) acyltransferase, mitochondrial membrane | monolysocardiolipin (1-16:0, 2-18:1, 4-18:1) + phosphatidylcholine (1-16:1, 2-16:1) <-> cardiolipin (1-16:0, 2-18:1, 3-16:1, 4-18:1) + 1-acylglycerophosphocholine (16:1) | cytoplasm | - | TAZ1 | -
MLCL (1-16:0, 2-18:1, 4-18:1):PC (1-18:0, 2-16:1) acyltransferase, mitochondrial membrane | monolysocardiolipin (1-16:0, 2-18:1, 4-18:1) + phosphatidylcholine (1-18:0, 2-16:1) <-> cardiolipin (1-16:0, 2-18:1, 3-16:1, 4-18:1) + 1-acylglycerophosphocholine (18:0) | cytoplasm | - | TAZ1 | -
MLCL (1-16:0, 2-18:1, 4-18:1):PC (1-18:0, 2-18:1) acyltransferase, mitochondrial membrane | monolysocardiolipin (1-16:0, 2-18:1, 4-18:1) + phosphatidylcholine (1-18:0, 2-18:1) <-> 1-acylglycerophosphocholine (18:0) + cardiolipin (1-16:0, 2-18:1, 3-18:1, 4-18:1) | cytoplasm | - | TAZ1 | -
MLCL (1-16:1, 2-18:1, 4-18:1):PC (1-18:0, 2-18:1) acyltransferase, mitochondrial membrane | monolysocardiolipin (1-16:1, 2-18:1, 4-18:1) + phosphatidylcholine (1-18:0, 2-18:1) <-> 1-acylglycerophosphocholine (18:0) + cardiolipin (1-16:1, 2-18:1, 3-18:1, 4-18:1) | cytoplasm | - | TAZ1 | -
lysoPC acyltransferase (1-18:0, 2-16:1), mitochondrial membrane | 1-acylglycerophosphocholine (18:0) + palmitoleoyl-CoA(4-) -> phosphatidylcholine (1-18:0, 2-16:1) + CoA | cytoplasm | - | - | -
lysoPC acyltransferase (1-18:0, 2-18:1), mitochondrial membrane | 1-acylglycerophosphocholine (18:0) + oleoyl-CoA -> phosphatidylcholine (1-18:0, 2-18:1) + CoA | cytoplasm | - | - | -
MLCL (1-16:1, 2-18:1, 4-18:1):PC (1-16:0, 2-18:1) acyltransferase, mitochondrial membrane | monolysocardiolipin (1-16:1, 2-18:1, 4-18:1) + phosphatidylcholine (1-16:0, 2-18:1) <-> 1-acylglycerophosphocholine (16:0) + cardiolipin (1-16:1, 2-18:1, 3-18:1, 4-18:1) | cytoplasm | - | TAZ1 | -
MLCL (2-18:1, 3-16:0, 4-16:1):PC (1-16:0, 2-18:1) acyltransferase, mitochondrial membrane | monolysocardiolipin (2-18:1, 3-16:0, 4-16:1) + phosphatidylcholine (1-16:0, 2-18:1) <-> 1-acylglycerophosphocholine (16:0) + cardiolipin (1-18:1, 2-18:1, 3-16:0, 4-16:1) | cytoplasm | - | TAZ1 | -
MLCL (2-18:1, 3-16:1, 4-16:1):PC (1-16:0, 2-18:1) acyltransferase, mitochondrial membrane | monolysocardiolipin (2-18:1, 3-16:1, 4-16:1) + phosphatidylcholine (1-16:0, 2-18:1) <-> 1-acylglycerophosphocholine (16:0) + cardiolipin (1-18:1, 2-18:1, 3-16:1, 4-16:1) | cytoplasm | - | TAZ1 | -
MLCL (2-18:1, 3-18:0, 4-16:1):PC (1-16:0, 2-18:1) acyltransferase, mitochondrial membrane | monolysocardiolipin (2-18:1, 3-18:0, 4-16:1) + phosphatidylcholine (1-16:0, 2-18:1) <-> 1-acylglycerophosphocholine (16:0) + cardiolipin (1-18:1, 2-18:1, 3-18:0, 4-16:1) | cytoplasm | - | TAZ1 | -
MLCL (2-18:1, 3-18:1, 4-16:1):PC (1-16:0, 2-18:1) acyltransferase, mitochondrial membrane | monolysocardiolipin (2-18:1, 3-18:1, 4-16:1) + phosphatidylcholine (1-16:0, 2-18:1) <-> 1-acylglycerophosphocholine (16:0) + cardiolipin (1-18:1, 2-18:1, 3-18:1, 4-16:1) | cytoplasm | - | TAZ1 | -
MLCL (2-18:1, 3-16:0, 4-18:1):PC (1-16:0, 2-18:1) acyltransferase, mitochondrial membrane | monolysocardiolipin (2-18:1, 3-16:0, 4-18:1) + phosphatidylcholine (1-16:0, 2-18:1) <-> 1-acylglycerophosphocholine (16:0) + cardiolipin (1-18:1, 2-18:1, 3-16:0, 4-18:1) | cytoplasm | - | TAZ1 | -
MLCL (2-18:1, 3-16:1, 4-18:1):PC (1-16:0, 2-18:1) acyltransferase, mitochondrial membrane | monolysocardiolipin (2-18:1, 3-16:1, 4-18:1) + phosphatidylcholine (1-16:0, 2-18:1) <-> 1-acylglycerophosphocholine (16:0) + cardiolipin (1-18:1, 2-18:1, 3-16:1, 4-18:1) | cytoplasm | - | TAZ1 | -
MLCL (1-16:0, 2-16:1, 4-18:1):PC (1-16:0, 2-18:1) acyltransferase, mitochondrial membrane | monolysocardiolipin (1-16:0, 2-16:1, 4-18:1) + phosphatidylcholine (1-16:0, 2-18:1) <-> 1-acylglycerophosphocholine (16:0) + cardiolipin (1-16:0, 2-16:1, 3-18:1, 4-18:1) | cytoplasm | - | TAZ1 | -
MLCL (1-16:1, 2-16:1, 4-18:1):PC (1-16:0, 2-18:1) acyltransferase, mitochondrial membrane | monolysocardiolipin (1-16:1, 2-16:1, 4-18:1) + phosphatidylcholine (1-16:0, 2-18:1) <-> 1-acylglycerophosphocholine (16:0) + cardiolipin (1-16:1, 2-16:1, 3-18:1, 4-18:1) | cytoplasm | - | TAZ1 | -
MLCL (1-18:0, 2-16:1, 4-18:1):PC (1-16:0, 2-18:1) acyltransferase, mitochondrial membrane | monolysocardiolipin (1-18:0, 2-16:1, 4-18:1) + phosphatidylcholine (1-16:0, 2-18:1) <-> 1-acylglycerophosphocholine (16:0) + cardiolipin (1-18:0, 2-16:1, 3-18:1, 4-18:1) | cytoplasm | - | TAZ1 | -
MLCL (1-18:1, 2-16:1, 4-18:1):PC (1-16:0, 2-18:1) acyltransferase, mitochondrial membrane | monolysocardiolipin (1-18:1, 2-16:1, 4-18:1) + phosphatidylcholine (1-16:0, 2-18:1) <-> 1-acylglycerophosphocholine (16:0) + cardiolipin (1-18:1, 2-16:1, 3-18:1, 4-18:1) | cytoplasm | - | TAZ1 | -
MLCL (1-16:0, 2-18:1, 4-18:1):PC (1-16:0, 2-18:1) acyltransferase, mitochondrial membrane | monolysocardiolipin (1-16:0, 2-18:1, 4-18:1) + phosphatidylcholine (1-16:0, 2-18:1) <-> 1-acylglycerophosphocholine (16:0) + cardiolipin (1-16:0, 2-18:1, 3-18:1, 4-18:1) | cytoplasm | - | TAZ1 | -
lysoPC acyltransferase (1-16:0, 2-16:1), mitochondrial membrane | 1-acylglycerophosphocholine (16:0) + palmitoleoyl-CoA(4-) -> phosphatidylcholine (1-16:0, 2-16:1) + CoA | cytoplasm | - | - | -
lysoPC acyltransferase (1-16:0, 2-18:1), mitochondrial membrane | 1-acylglycerophosphocholine (16:0) + oleoyl-CoA -> phosphatidylcholine (1-16:0, 2-18:1) + CoA | cytoplasm | - | - | -
MLCL (1-16:0, 2-18:1, 4-18:1):PC (1-16:1, 2-18:1) acyltransferase, mitochondrial membrane | monolysocardiolipin (1-16:0, 2-18:1, 4-18:1) + phosphatidylcholine (1-16:1, 2-18:1) <-> 1-acylglycerophosphocholine (16:1) + cardiolipin (1-16:0, 2-18:1, 3-18:1, 4-18:1) | cytoplasm | - | TAZ1 | -
MLCL (2-18:1, 3-16:0, 4-16:1):PC (1-16:1, 2-18:1) acyltransferase, mitochondrial membrane | monolysocardiolipin (2-18:1, 3-16:0, 4-16:1) + phosphatidylcholine (1-16:1, 2-18:1) <-> 1-acylglycerophosphocholine (16:1) + cardiolipin (1-18:1, 2-18:1, 3-16:0, 4-16:1) | cytoplasm | - | TAZ1 | -
MLCL (2-18:1, 3-16:1, 4-16:1):PC (1-16:1, 2-18:1) acyltransferase, mitochondrial membrane | monolysocardiolipin (2-18:1, 3-16:1, 4-16:1) + phosphatidylcholine (1-16:1, 2-18:1) <-> 1-acylglycerophosphocholine (16:1) + cardiolipin (1-18:1, 2-18:1, 3-16:1, 4-16:1) | cytoplasm | - | TAZ1 | -
MLCL (2-18:1, 3-18:0, 4-16:1):PC (1-16:1, 2-18:1) acyltransferase, mitochondrial membrane | monolysocardiolipin (2-18:1, 3-18:0, 4-16:1) + phosphatidylcholine (1-16:1, 2-18:1) <-> 1-acylglycerophosphocholine (16:1) + cardiolipin (1-18:1, 2-18:1, 3-18:0, 4-16:1) | cytoplasm | - | TAZ1 | -
MLCL (2-18:1, 3-18:1, 4-16:1):PC (1-16:1, 2-18:1) acyltransferase, mitochondrial membrane | monolysocardiolipin (2-18:1, 3-18:1, 4-16:1) + phosphatidylcholine (1-16:1, 2-18:1) <-> 1-acylglycerophosphocholine (16:1) + cardiolipin (1-18:1, 2-18:1, 3-18:1, 4-16:1) | cytoplasm | - | TAZ1 | -
MLCL (2-18:1, 3-16:0, 4-18:1):PC (1-16:1, 2-18:1) acyltransferase, mitochondrial membrane | monolysocardiolipin (2-18:1, 3-16:0, 4-18:1) + phosphatidylcholine (1-16:1, 2-18:1) <-> 1-acylglycerophosphocholine (16:1) + cardiolipin (1-18:1, 2-18:1, 3-16:0, 4-18:1) | cytoplasm | - | TAZ1 | -
MLCL (2-18:1, 3-16:1, 4-18:1):PC (1-16:1, 2-18:1) acyltransferase, mitochondrial membrane | monolysocardiolipin (2-18:1, 3-16:1, 4-18:1) + phosphatidylcholine (1-16:1, 2-18:1) <-> 1-acylglycerophosphocholine (16:1) + cardiolipin (1-18:1, 2-18:1, 3-16:1, 4-18:1) | cytoplasm | - | TAZ1 | -
MLCL (1-16:0, 2-16:1, 4-18:1):PC (1-16:1, 2-18:1) acyltransferase, mitochondrial membrane | monolysocardiolipin (1-16:0, 2-16:1, 4-18:1) + phosphatidylcholine (1-16:1, 2-18:1) <-> 1-acylglycerophosphocholine (16:1) + cardiolipin (1-16:0, 2-16:1, 3-18:1, 4-18:1) | cytoplasm | - | TAZ1 | -
MLCL (1-16:1, 2-16:1, 4-18:1):PC (1-16:1, 2-18:1) acyltransferase, mitochondrial membrane | monolysocardiolipin (1-16:1, 2-16:1, 4-18:1) + phosphatidylcholine (1-16:1, 2-18:1) <-> 1-acylglycerophosphocholine (16:1) + cardiolipin (1-16:1, 2-16:1, 3-18:1, 4-18:1) | cytoplasm | - | TAZ1 | -
MLCL (1-18:0, 2-16:1, 4-18:1):PC (1-16:1, 2-18:1) acyltransferase, mitochondrial membrane | monolysocardiolipin (1-18:0, 2-16:1, 4-18:1) + phosphatidylcholine (1-16:1, 2-18:1) <-> 1-acylglycerophosphocholine (16:1) + cardiolipin (1-18:0, 2-16:1, 3-18:1, 4-18:1) | cytoplasm | - | TAZ1 | -
MLCL (1-18:1, 2-16:1, 4-18:1):PC (1-16:1, 2-18:1) acyltransferase, mitochondrial membrane | monolysocardiolipin (1-18:1, 2-16:1, 4-18:1) + phosphatidylcholine (1-16:1, 2-18:1) <-> 1-acylglycerophosphocholine (16:1) + cardiolipin (1-18:1, 2-16:1, 3-18:1, 4-18:1) | cytoplasm | - | TAZ1 | -
MLCL (1-16:1, 2-18:1, 4-18:1):PC (1-16:1, 2-18:1) acyltransferase, mitochondrial membrane | monolysocardiolipin (1-16:1, 2-18:1, 4-18:1) + phosphatidylcholine (1-16:1, 2-18:1) <-> 1-acylglycerophosphocholine (16:1) + cardiolipin (1-16:1, 2-18:1, 3-18:1, 4-18:1) | cytoplasm | - | TAZ1 | -
lysoPC acyltransferase (1-16:1, 2-16:1), mitochondrial membrane | 1-acylglycerophosphocholine (16:1) + palmitoleoyl-CoA(4-) -> phosphatidylcholine (1-16:1, 2-16:1) + CoA | cytoplasm | - | - | -
lysoPC acyltransferase (1-16:1, 2-18:1), mitochondrial membrane | 1-acylglycerophosphocholine (16:1) + oleoyl-CoA -> phosphatidylcholine (1-16:1, 2-18:1) + CoA | cytoplasm | - | - | -
MLCL (1-16:1, 2-18:1, 4-18:1):PC (1-18:1, 2-18:1) acyltransferase, mitochondrial membrane | monolysocardiolipin (1-16:1, 2-18:1, 4-18:1) + phosphatidylcholine (1-18:1, 2-18:1) <-> 1-acylglycerophosphocholine (18:1) + cardiolipin (1-16:1, 2-18:1, 3-18:1, 4-18:1) | cytoplasm | - | TAZ1 | -
MLCL (1-16:0, 2-18:1, 4-18:1):PC (1-18:1, 2-18:1) acyltransferase, mitochondrial membrane | monolysocardiolipin (1-16:0, 2-18:1, 4-18:1) + phosphatidylcholine (1-18:1, 2-18:1) <-> 1-acylglycerophosphocholine (18:1) + cardiolipin (1-16:0, 2-18:1, 3-18:1, 4-18:1) | cytoplasm | - | TAZ1 | -
lysoPC acyltransferase (1-18:1, 2-16:1), mitochondrial membrane | 1-acylglycerophosphocholine (18:1) + palmitoleoyl-CoA(4-) -> phosphatidylcholine (1-18:1, 2-16:1) + CoA | cytoplasm | - | - | -
lysoPC acyltransferase (1-18:1, 2-18:1), mitochondrial membrane | 1-acylglycerophosphocholine (18:1) + oleoyl-CoA -> phosphatidylcholine (1-18:1, 2-18:1) + CoA | cytoplasm | - | - | -
PG phospholipase C (1-16:0, 2-18:1), mitochondrial membrane | H2O + phosphatidylglycerol (1-16:0, 2-18:1) -> 2 H+ + glycerol 3-phosphate + diglyceride (1-16:0, 2-18:1) | cytoplasm | - | PGC1 | -
PGP phosphatase (1-16:1, 2-16:1), mitochondrial membrane | 3-(3-sn-phosphatidyl)-sn-glycerol 1-phosphate (1-16:1, 2-16:1) + H2O -> 2 H+ + phosphate + phosphatidylglycerol (1-16:1, 2-16:1) | cytoplasm | - | GEP4 | -
PG phospholipase C (1-16:1, 2-16:1), mitochondrial membrane | H2O + phosphatidylglycerol (1-16:1, 2-16:1) -> 2 H+ + glycerol 3-phosphate + diglyceride (1-16:1, 2-16:1) | cytoplasm | - | PGC1 | -
PGP phosphatase (1-18:0, 2-16:1), mitochondrial membrane | 3-(3-sn-phosphatidyl)-sn-glycerol 1-phosphate (1-18:0, 2-16:1) + H2O -> 2 H+ + phosphate + phosphatidylglycerol (1-18:0, 2-16:1) | cytoplasm | - | GEP4 | -
PG phospholipase C (1-18:0, 2-16:1), mitochondrial membrane | H2O + phosphatidylglycerol (1-18:0, 2-16:1) -> 2 H+ + glycerol 3-phosphate + diglyceride (1-18:0, 2-16:1) | cytoplasm | - | PGC1 | -
PGP phosphatase (1-18:1, 2-16:1), mitochondrial membrane | 3-(3-sn-phosphatidyl)-sn-glycerol 1-phosphate (1-18:1, 2-16:1) + H2O -> 2 H+ + phosphate + phosphatidylglycerol (1-18:1, 2-16:1) | cytoplasm | - | GEP4 | -
PG phospholipase C (1-18:1, 2-16:1), mitochondrial membrane | H2O + phosphatidylglycerol (1-18:1, 2-16:1) -> 2 H+ + glycerol 3-phosphate + diglyceride (1-18:1, 2-16:1) | cytoplasm | - | PGC1 | -
PGP phosphatase (1-16:1, 2-18:1), mitochondrial membrane | 3-(3-sn-phosphatidyl)-sn-glycerol 1-phosphate (1-16:1, 2-18:1) + H2O -> 2 H+ + phosphate + phosphatidylglycerol (1-16:1, 2-18:1) | cytoplasm | - | GEP4 | -
PG phospholipase C (1-16:1, 2-18:1), mitochondrial membrane | H2O + phosphatidylglycerol (1-16:1, 2-18:1) -> 2 H+ + glycerol 3-phosphate + diglyceride (1-16:1, 2-18:1) | cytoplasm | - | PGC1 | -
CL (1-18:0, 2-16:1, 3-18:0, 4-16:1) phospholipase (1-position), mitochondrial membrane | H2O + cardiolipin (1-18:0, 2-16:1, 3-18:0, 4-16:1) -> H+ + monolysocardiolipin (2-16:1, 3-18:0, 4-16:1) + stearate | cytoplasm | - | CLD1 | -
CL (1-16:0, 2-16:1, 3-18:0, 4-16:1) phospholipase (3-position), mitochondrial membrane | H2O + cardiolipin (1-16:0, 2-16:1, 3-18:0, 4-16:1) -> H+ + stearate + monolysocardiolipin (1-16:0, 2-16:1, 4-16:1) | cytoplasm | - | CLD1 | -
CL (1-18:0, 2-16:1, 3-18:0, 4-16:1) phospholipase (3-position), mitochondrial membrane | H2O + cardiolipin (1-18:0, 2-16:1, 3-18:0, 4-16:1) -> H+ + stearate + monolysocardiolipin (1-18:0, 2-16:1, 4-16:1) | cytoplasm | - | CLD1 | -
PC phospholipase B (1-16:0, 2-16:1), cell envelope | phosphatidylcholine (1-16:0, 2-16:1) + H2O -> H+ + 1-acylglycerophosphocholine (16:0) + palmitoleate | cytoplasm | - | PLB1 | -
LPC phospholipase B (16:0), cell envelope | H2O + 1-acylglycerophosphocholine (16:0) -> H+ + sn-glycero-3-phosphocholine + palmitate | cytoplasm | - | PLB1 | -
PC phospholipase B (1-16:1, 2-16:1), cell envelope | H2O + phosphatidylcholine (1-16:1, 2-16:1) -> H+ + palmitoleate + 1-acylglycerophosphocholine (16:1) | cytoplasm | - | PLB1 | -
LPC phospholipase B (16:1), cell envelope | H2O + 1-acylglycerophosphocholine (16:1) -> H+ + sn-glycero-3-phosphocholine + palmitoleate | cytoplasm | - | PLB1 | -
PC phospholipase B (1-18:0, 2-16:1), cell envelope | H2O + phosphatidylcholine (1-18:0, 2-16:1) -> H+ + palmitoleate + 1-acylglycerophosphocholine (18:0) | cytoplasm | - | PLB1 | -
LPC phospholipase B (18:0), cell envelope | H2O + 1-acylglycerophosphocholine (18:0) -> H+ + sn-glycero-3-phosphocholine + stearate | cytoplasm | - | PLB1 | -
PC phospholipase B (1-18:1, 2-16:1), cell envelope | H2O + phosphatidylcholine (1-18:1, 2-16:1) -> H+ + palmitoleate + 1-acylglycerophosphocholine (18:1) | cytoplasm | - | PLB1 | -
LPC phospholipase B (18:1), cell envelope | H2O + 1-acylglycerophosphocholine (18:1) -> H+ + sn-glycero-3-phosphocholine + oleate | cytoplasm | - | PLB1 | -
PC phospholipase B (1-16:0, 2-18:1), cell envelope | H2O + phosphatidylcholine (1-16:0, 2-18:1) -> H+ + 1-acylglycerophosphocholine (16:0) + oleate | cytoplasm | - | PLB1 | -
PC phospholipase B (1-16:1, 2-18:1), cell envelope | H2O + phosphatidylcholine (1-16:1, 2-18:1) -> H+ + 1-acylglycerophosphocholine (16:1) + oleate | cytoplasm | - | PLB1 | -
PC phospholipase B (1-18:0, 2-18:1), cell envelope | H2O + phosphatidylcholine (1-18:0, 2-18:1) -> H+ + 1-acylglycerophosphocholine (18:0) + oleate | cytoplasm | - | PLB1 | -
PC phospholipase B (1-18:1, 2-18:1), cell envelope | H2O + phosphatidylcholine (1-18:1, 2-18:1) -> H+ + 1-acylglycerophosphocholine (18:1) + oleate | cytoplasm | - | PLB1 | -
PE phospholipase B (1-16:0, 2-16:1), cell envelope | H2O + phosphatidylethanolamine (1-16:0, 2-16:1) -> H+ + palmitoleate + 1-acylglycerophosphoethanolamine (16:0) | cytoplasm | - | PLB2 or PLB1 | -
LPE phospholipase B (16:0), cell envelope | H2O + 1-acylglycerophosphoethanolamine (16:0) -> H+ + palmitate + sn-glycero-3-phosphoethanolamine | cytoplasm | - | PLB2 or PLB1 | -
PE phospholipase B (1-16:1, 2-16:1), cell envelope | H2O + phosphatidylethanolamine (1-16:1, 2-16:1) -> H+ + palmitoleate + 1-acylglycerophosphoethanolamine (16:1) | cytoplasm | - | PLB2 or PLB1 | -
LPE phospholipase B (16:1), cell envelope | H2O + 1-acylglycerophosphoethanolamine (16:1) -> H+ + palmitoleate + sn-glycero-3-phosphoethanolamine | cytoplasm | - | PLB2 or PLB1 | -
PE phospholipase B (1-18:0, 2-16:1), cell envelope | H2O + phosphatidylethanolamine (1-18:0, 2-16:1) -> H+ + palmitoleate + 1-acylglycerophosphoethanolamine (18:0) | cytoplasm | - | PLB2 or PLB1 | -
LPE phospholipase B (18:0), cell envelope | H2O + 1-acylglycerophosphoethanolamine (18:0) -> H+ + stearate + sn-glycero-3-phosphoethanolamine | cytoplasm | - | PLB2 or PLB1 | -
PE phospholipase B (1-18:1, 2-16:1), cell envelope | H2O + phosphatidylethanolamine (1-18:1, 2-16:1) -> H+ + palmitoleate + 1-acylglycerophosphoethanolamine (18:1) | cytoplasm | - | PLB2 or PLB1 | -
LPE phospholipase B (18:1), cell envelope | H2O + 1-acylglycerophosphoethanolamine (18:1) -> H+ + oleate + sn-glycero-3-phosphoethanolamine | cytoplasm | - | PLB2 or PLB1 | -
PE phospholipase B (1-16:0, 2-18:1), cell envelope | H2O + phosphatidylethanolamine (1-16:0, 2-18:1) -> H+ + oleate + 1-acylglycerophosphoethanolamine (16:0) | cytoplasm | - | PLB2 or PLB1 | -
PE phospholipase B (1-16:1, 2-18:1), cell envelope | H2O + phosphatidylethanolamine (1-16:1, 2-18:1) -> H+ + oleate + 1-acylglycerophosphoethanolamine (16:1) | cytoplasm | - | PLB2 or PLB1 | -
PE phospholipase B (1-18:0, 2-18:1), cell envelope | H2O + phosphatidylethanolamine (1-18:0, 2-18:1) -> H+ + oleate + 1-acylglycerophosphoethanolamine (18:0) | cytoplasm | - | PLB2 or PLB1 | -
PE phospholipase B (1-18:1, 2-18:1), cell envelope | H2O + phosphatidylethanolamine (1-18:1, 2-18:1) -> H+ + oleate + 1-acylglycerophosphoethanolamine (18:1) | cytoplasm | - | PLB2 or PLB1 | -
PS phospholipase B (1-16:0, 2-16:1), cell envelope | H2O + phosphatidyl-L-serine (1-16:0, 2-16:1) -> H+ + palmitoleate + 1-acylglycerophosphoserine (16:0) | cytoplasm | - | PLB2 or PLB3 | -
LPS phospholipase B (16:0), cell envelope | H2O + 1-acylglycerophosphoserine (16:0) -> H+ + palmitate + sn-glycero-3-phosphoserine | cytoplasm | - | PLB2 or PLB3 | -
PS phospholipase B (1-16:1, 2-16:1), cell envelope | H2O + phosphatidyl-L-serine (1-16:1, 2-16:1) -> H+ + palmitoleate + 1-acylglycerophosphoserine (16:1) | cytoplasm | - | PLB2 or PLB3 | -
LPS phospholipase B (16:1), cell envelope | H2O + 1-acylglycerophosphoserine (16:1) -> H+ + palmitoleate + sn-glycero-3-phosphoserine | cytoplasm | - | PLB2 or PLB3 | -
PS phospholipase B (1-18:0, 2-16:1), cell envelope | H2O + phosphatidyl-L-serine (1-18:0, 2-16:1) -> H+ + palmitoleate + 1-acylglycerophosphoserine (18:0) | cytoplasm | - | PLB2 or PLB3 | -
LPS phospholipase B (18:0), cell envelope | H2O + 1-acylglycerophosphoserine (18:0) -> H+ + stearate + sn-glycero-3-phosphoserine | cytoplasm | - | PLB2 or PLB3 | -
PS phospholipase B (1-18:1, 2-16:1), cell envelope | H2O + phosphatidyl-L-serine (1-18:1, 2-16:1) -> H+ + palmitoleate + 1-acylglycerophosphoserine (18:1) | cytoplasm | - | PLB2 or PLB3 | -
LPS phospholipase B (18:1), cell envelope | H2O + 1-acylglycerophosphoserine (18:1) -> H+ + oleate + sn-glycero-3-phosphoserine | cytoplasm | - | PLB2 or PLB3 | -
PS phospholipase B (1-16:0, 2-18:1), cell envelope | H2O + phosphatidyl-L-serine (1-16:0, 2-18:1) -> H+ + oleate + 1-acylglycerophosphoserine (16:0) | cytoplasm | - | PLB2 or PLB3 | -
PS phospholipase B (1-16:1, 2-18:1), cell envelope | H2O + phosphatidyl-L-serine (1-16:1, 2-18:1) -> H+ + oleate + 1-acylglycerophosphoserine (16:1) | cytoplasm | - | PLB2 or PLB3 | -
PS phospholipase B (1-18:0, 2-18:1), cell envelope | H2O + phosphatidyl-L-serine (1-18:0, 2-18:1) -> H+ + oleate + 1-acylglycerophosphoserine (18:0) | cytoplasm | - | PLB2 or PLB3 | -
PS phospholipase B (1-18:1, 2-18:1), cell envelope | H2O + phosphatidyl-L-serine (1-18:1, 2-18:1) -> H+ + oleate + 1-acylglycerophosphoserine (18:1) | cytoplasm | - | PLB2 or PLB3 | -
PI phospholipase B (1-16:0, 2-16:1), cell envelope | 1-phosphatidyl-1D-myo-inositol (1-16:0, 2-16:1) + H2O -> H+ + palmitoleate + 1-acylglycerophosphoinositol (16:0) | cytoplasm | - | PLB3 | -
LPI phospholipase B (16:0), cell envelope | H2O + 1-acylglycerophosphoinositol (16:0) -> 2 H+ + palmitate + 1-(sn-glycero-3-phospho)-1D-myo-inositol | cytoplasm | - | PLB3 | -
PI phospholipase B (1-16:1, 2-16:1), cell envelope | 1-phosphatidyl-1D-myo-inositol (1-16:1, 2-16:1) + H2O -> H+ + palmitoleate + 1-acylglycerophosphoinositol (16:1) | cytoplasm | - | PLB3 | -
LPI phospholipase B (16:1), cell envelope | H2O + 1-acylglycerophosphoinositol (16:1) -> 2 H+ + palmitoleate + 1-(sn-glycero-3-phospho)-1D-myo-inositol | cytoplasm | - | PLB3 | -
PI phospholipase B (1-18:0, 2-16:1), cell envelope | 1-phosphatidyl-1D-myo-inositol (1-18:0, 2-16:1) + H2O -> H+ + palmitoleate + 1-acylglycerophosphoinositol (18:0) | cytoplasm | - | PLB3 | -
LPI phospholipase B (18:0), cell envelope | H2O + 1-acylglycerophosphoinositol (18:0) -> 2 H+ + stearate + 1-(sn-glycero-3-phospho)-1D-myo-inositol | cytoplasm | - | PLB3 | -
PI phospholipase B (1-18:1, 2-16:1), cell envelope | 1-phosphatidyl-1D-myo-inositol (1-18:1, 2-16:1) + H2O -> H+ + palmitoleate + 1-acylglycerophosphoinositol (18:1) | cytoplasm | - | PLB3 | -
LPI phospholipase B (18:1), cell envelope | H2O + 1-acylglycerophosphoinositol (18:1) -> 2 H+ + oleate + 1-(sn-glycero-3-phospho)-1D-myo-inositol | cytoplasm | - | PLB3 | -
PI phospholipase B (1-16:0, 2-18:1), cell envelope | 1-phosphatidyl-1D-myo-inositol (1-16:0, 2-18:1) + H2O -> H+ + oleate + 1-acylglycerophosphoinositol (16:0) | cytoplasm | - | PLB3 | -
PI phospholipase B (1-16:1, 2-18:1), cell envelope | 1-phosphatidyl-1D-myo-inositol (1-16:1, 2-18:1) + H2O -> H+ + oleate + 1-acylglycerophosphoinositol (16:1) | cytoplasm | - | PLB3 | -
PI phospholipase B (1-18:0, 2-18:1), cell envelope | 1-phosphatidyl-1D-myo-inositol (1-18:0, 2-18:1) + H2O -> H+ + oleate + 1-acylglycerophosphoinositol (18:0) | cytoplasm | - | PLB3 | -
PI phospholipase B (1-18:1, 2-18:1), cell envelope | 1-phosphatidyl-1D-myo-inositol (1-18:1, 2-18:1) + H2O -> H+ + oleate + 1-acylglycerophosphoinositol (18:1) | cytoplasm | - | PLB3 | -
PC phospholipase D (1-18:1, 2-18:1), cell envelope | H+ + H2O + phosphatidylcholine (1-18:1, 2-18:1) -> choline + phosphatidate (1-18:1, 2-18:1) | cytoplasm | - | SPO14 | -

Subsystem: Glycerophospholipid metabolism